E. coli iJR904 (bioasp/meneco-pp): Alanine and Aspartate Metabolism
Organism: an organism or community that the file does not name
3 reactions.
The model file names no subsystems; reactions are grouped by the subsystem or pathway that their identifiers have in BiGG, VMH, KEGG or MetaCyc, so a group may be only a fragment of its pathway.

reaction | equation | compartment | EC | gene rule | PMID
L-asparaginase | asn-L + H2O → asp-L + Ammonium | cytosol | 3.5.1.1, 3.5.1.38, 3.5.5.4 | - | -
Asparagine synthetase | asp-L + ATP C10H12N5O13P3 + Ammonium → H+ + Diphosphate + asn-L + AMP C10H12N5O7P | cytosol | 6.3.1.1, 6.3.5.4 | - | -
Aspartate transaminase | 2-Oxoglutarate + asp-L ⇌ glu-L + Oxaloacetate | cytosol | 2.6.1.1 | - | -